A KEGG organism pathway
Organism: Marivivens sp. LCG002 (Prokaryotes > Bacteria > Alphaproteobacteria > Marivivens) (part 3 of 7)
Derived from the reference map by orthology, which does not show that the pathway is active here.

Reaction sequence 42:
1. (S)-Malate <=> Pyruvate + CO2. (S)-Malate + NADP+ <=> Pyruvate + CO2 + NADPH + H+ (R00216, EC 1.1.1.40). Catalysed by malate dehydrogenase (oxaloacetate-decarboxylating)(NADP+): QQG91_03205, QQG91_14105.
2. Pyruvate <=> Phosphoenolpyruvate. ATP + Pyruvate + Orthophosphate <=> AMP + Phosphoenolpyruvate + Diphosphate (R00206, EC 2.7.9.1). Catalysed by pyruvate, orthophosphate dikinase: QQG91_09405.

Reaction sequence 43:
1. L-Proline <=> (S)-1-Pyrroline-5-carboxylate. L-Proline + Quinone <=> (S)-1-Pyrroline-5-carboxylate + Hydroquinone (R01253, EC 1.5.5.2). Catalysed by RHH-type transcriptional regulator, proline utilization regulon repressor / proline dehydrogenase / delta 1-pyrroline-5-carboxylate dehydrogenase: putA (QQG91_10260).
2. (S)-1-Pyrroline-5-carboxylate <=> L-Glutamate 5-semialdehyde. L-Glutamate 5-semialdehyde <=> (S)-1-Pyrroline-5-carboxylate + H2O (R03314). Non-enzymatic.
3. L-Glutamate 5-semialdehyde <=> L-Glutamate. L-Glutamate 5-semialdehyde + NADP+ + H2O <=> L-Glutamate + NADPH + H+ (R13148, EC 1.2.1.88). Catalysed by RHH-type transcriptional regulator, proline utilization regulon repressor / proline dehydrogenase / delta 1-pyrroline-5-carboxylate dehydrogenase: putA.

Reaction sequence 44:
1. GDP-mannose <=> GDP-4-dehydro-6-deoxy-D-mannose. GDP-mannose <=> GDP-4-dehydro-6-deoxy-D-mannose + H2O (R00888, EC 4.2.1.47). Catalysed by GDPmannose 4,6-dehydratase: gmd (QQG91_08620).
2. GDP-4-dehydro-6-deoxy-D-mannose <=> GDP-L-fucose. GDP-L-fucose + NADP+ <=> GDP-4-dehydro-6-deoxy-D-mannose + NADPH + H+ (R05692, EC 1.1.1.271). Catalysed by GDP-L-fucose synthase: QQG91_08625.

Reaction sequence 45:
1. UDP-glucose <=> UDP-glucuronate. UDP-glucose + H2O + 2 NAD+ <=> UDP-glucuronate + 2 NADH + 2 H+ (R00286, EC 1.1.1.22). Catalysed by UDPglucose 6-dehydrogenase: QQG91_03055.
2. UDP-glucuronate <=> UDP-D-galacturonate (R01385, EC 5.1.3.6). Catalysed by UDP-glucuronate 4-epimerase: QQG91_03050.

Reaction sequence 46:
1. UDP-glucose <=> UDP-alpha-D-galactose (R00291, EC 5.1.3.2). Catalysed by UDP-glucose 4-epimerase: galE (QQG91_13910).
2. UDP-alpha-D-galactose <=> UDP-alpha-D-galactofuranose (R00505, EC 5.4.99.9). Catalysed by UDP-galactopyranose mutase: QQG91_14580.

Reaction sequence 47:
1. Uroporphyrinogen III <=> Precorrin 2. 2 S-Adenosyl-L-methionine + Uroporphyrinogen III <=> 2 S-Adenosyl-L-homocysteine + Precorrin 2 (R03194, EC 2.1.1.107). Catalysed by uroporphyrin-III C-methyltransferase / precorrin-2 dehydrogenase / sirohydrochlorin ferrochelatase: cysG (QQG91_04850), cysG (QQG91_13065); uroporphyrin-III C-methyltransferase: cobA (QQG91_05960).
2. Precorrin 2 <=> Sirohydrochlorin. Precorrin 2 + NAD+ <=> Sirohydrochlorin + NADH + H+ (R03947, EC 1.3.1.76). Catalysed by uroporphyrin-III C-methyltransferase / precorrin-2 dehydrogenase / sirohydrochlorin ferrochelatase: cysG.
3. Sirohydrochlorin <=> Cobalt-sirohydrochlorin. Sirohydrochlorin + Cobalt ion <=> Cobalt-sirohydrochlorin + 2 H+ (R05807, EC 4.99.1.3). Catalysed by sirohydrochlorin cobaltochelatase: QQG91_00820.
4. Cobalt-sirohydrochlorin <=> Cobalt-factor III. Cobalt-sirohydrochlorin + S-Adenosyl-L-methionine <=> Cobalt-factor III + S-Adenosyl-L-homocysteine (R05808, EC 2.1.1.151). Catalysed by precorrin-2/cobalt-factor-2 C20-methyltransferase: cobI (QQG91_00835).
5. Cobalt-factor III <=> Cobalt-precorrin 4. S-Adenosyl-L-methionine + Cobalt-factor III + Reduced acceptor <=> S-Adenosyl-L-homocysteine + Cobalt-precorrin 4 + Acceptor (R11580, EC 2.1.1.272). Catalysed by cobalt-precorrin 5A hydrolase / cobalt-factor III methyltransferase / precorrin-3B C17-methyltransferase: cobJ (QQG91_00840).
6. Cobalt-precorrin 4 <=> Cobalt-precorrin 5A. Cobalt-precorrin 4 + S-Adenosyl-L-methionine <=> Cobalt-precorrin 5A + S-Adenosyl-L-homocysteine (R05810, EC 2.1.1.271). Catalysed by precorrin-4/cobalt-precorrin-4 C11-methyltransferase: cobM (QQG91_00845).
7. Cobalt-precorrin 5A <=> Cobalt-precorrin 5B. Cobalt-precorrin 5A + H2O <=> Cobalt-precorrin 5B + Acetaldehyde (R07772, EC 3.7.1.12). Catalysed by cobalt-precorrin 5A hydrolase / cobalt-factor III methyltransferase / precorrin-3B C17-methyltransferase: cobJ.
8. Cobalt-precorrin 5B <=> Cobalt-precorrin 6. Cobalt-precorrin 5B + S-Adenosyl-L-methionine <=> Cobalt-precorrin 6 + S-Adenosyl-L-homocysteine (R07773, EC 2.1.1.195). Catalysed by cobalt-precorrin-5B (C1)-methyltransferase: QQG91_05965.
9. Cobalt-precorrin 6 <=> Cobalt-dihydro-precorrin 6. Cobalt-precorrin 6 + NADH + H+ <=> Cobalt-dihydro-precorrin 6 + NAD+ (R05812, EC 1.3.1.106). Catalysed by precorrin-6A/cobalt-precorrin-6A reductase: cobK (QQG91_05970).
10. Cobalt-dihydro-precorrin 6 <=> Cobalt-precorrin 7. Cobalt-dihydro-precorrin 6 + S-Adenosyl-L-methionine <=> Cobalt-precorrin 7 + S-Adenosyl-L-homocysteine + CO2 (R07774, EC 2.1.1.196). Catalysed by precorrin-6B C5,15-methyltransferase / cobalt-precorrin-6B C5,C15-methyltransferase: cbiE (QQG91_00830).
11. Cobalt-precorrin 7 <=> Cobalt-precorrin 8. Cobalt-precorrin 7 + S-Adenosyl-L-methionine <=> Cobalt-precorrin 8 + S-Adenosyl-L-homocysteine (R07775, EC 2.1.1.289). Catalysed by precorrin-6B C5,15-methyltransferase / cobalt-precorrin-6B C5,C15-methyltransferase: cbiE.
12. Cobalt-precorrin 8 <=> Cobyrinate (R05814, EC 5.4.99.60). Catalysed by precorrin-8X/cobalt-precorrin-8 methylmutase: QQG91_00825.
13. Cobyrinate <=> Cob(II)yrinate a,c diamide. Cobyrinate + 2 L-Glutamine + 2 ATP + 2 H2O <=> Cob(II)yrinate a,c diamide + 2 L-Glutamate + 2 ADP + 2 Orthophosphate (R05815, EC 6.3.5.11). Catalysed by cobyrinic acid a,c-diamide synthase: QQG91_05955.

Reaction sequence 48 (genes listed for only part of it):
1. CO2 + D-Ribulose 1,5-bisphosphate <=> 3-Phospho-D-glycerate. Reaction R00024. No gene is listed for this step.
2. 3-Phospho-D-glycerate <=> 3-Phospho-D-glyceroyl phosphate. Reaction R01512 (QQG91_07435), as in step 4 of reaction sequence 9.
3. 3-Phospho-D-glyceroyl phosphate <=> D-Glyceraldehyde 3-phosphate. Reaction R01061 (gap), as in step 5 of reaction sequence 9.
4. D-Glyceraldehyde 3-phosphate <=> Glycerone phosphate. Reaction R01015 (tpiA), as in step 6 of reaction sequence 9.
5. D-Glyceraldehyde 3-phosphate + Glycerone phosphate <=> D-Fructose 1,6-bisphosphate. Reaction R01068 (QQG91_03010, QQG91_07440), as in step 7 of reaction sequence 9.
6. D-Fructose 1,6-bisphosphate <=> D-Fructose 6-phosphate. Reaction R00762 (glpX), as in step 8 of reaction sequence 9.
7. D-Fructose 6-phosphate + D-Glyceraldehyde 3-phosphate <=> D-Erythrose 4-phosphate + D-Xylulose 5-phosphate. Reaction R01067 (tkt, QQG91_12145, QQG91_12150), as in step 8 of reaction sequence 3.
8. D-Erythrose 4-phosphate + Glycerone phosphate <=> Sedoheptulose 1,7-bisphosphate. Sedoheptulose 1,7-bisphosphate <=> Glycerone phosphate + D-Erythrose 4-phosphate (R01829, EC 4.1.2.13). Catalysed by fructose-bisphosphate aldolase, class II: QQG91_03010; fructose-bisphosphate aldolase, class I: QQG91_07440.
9. From the product of step 7: D-Erythrose 4-phosphate + D-Fructose 6-phosphate <=> Sedoheptulose 7-phosphate + D-Glyceraldehyde 3-phosphate. Reaction R08575 (tal), as in step 7 of reaction sequence 3.
10. From the product of step 8: Sedoheptulose 1,7-bisphosphate <=> Sedoheptulose 7-phosphate. Sedoheptulose 1,7-bisphosphate + H2O <=> Sedoheptulose 7-phosphate + Orthophosphate (R01845, EC 3.1.3.11, 3.1.3.37). Catalysed by fructose-1,6-bisphosphatase II / sedoheptulose-1,7-bisphosphatase: glpX.
11. Sedoheptulose 7-phosphate + D-Glyceraldehyde 3-phosphate <=> D-Ribose 5-phosphate + D-Xylulose 5-phosphate. Reaction R01641 (tkt, QQG91_12145, QQG91_12150), as in step 6 of reaction sequence 3.
12. D-Ribose 5-phosphate <=> D-Ribulose 5-phosphate. Reaction R01056 (rpiA), as in step 5 of reaction sequence 3.
13. From the product of step 11: D-Xylulose 5-phosphate <=> D-Ribulose 5-phosphate. Reaction R01529 (rpe), as in step 4 of reaction sequence 3.
14. D-Ribulose 5-phosphate <=> D-Ribulose 1,5-bisphosphate. Reaction R01523. No gene is listed for this step.

Reaction sequence 49 (genes listed for only part of it):
1. GTP <=> Formamidopyrimidine nucleoside triphosphate. GTP + H2O <=> Formamidopyrimidine nucleoside triphosphate (R00428, EC 3.5.4.16). Catalysed by GTP cyclohydrolase IB: folE2 (QQG91_09440).
2. Formamidopyrimidine nucleoside triphosphate <=> 2,5-Diaminopyrimidine nucleoside triphosphate. Formamidopyrimidine nucleoside triphosphate + H2O <=> 2,5-Diaminopyrimidine nucleoside triphosphate + Formate (R05046, EC 3.5.4.16). Catalysed by GTP cyclohydrolase IB: folE2.
3. 2,5-Diaminopyrimidine nucleoside triphosphate <=> 2,5-Diamino-6-(5'-triphosphoryl-3',4'-trihydroxy-2'-oxopentyl)-amino-4-oxopyrimidine (R05048, EC 3.5.4.16). Catalysed by GTP cyclohydrolase IB: folE2.
4. 2,5-Diamino-6-(5'-triphosphoryl-3',4'-trihydroxy-2'-oxopentyl)-amino-4-oxopyrimidine <=> 7,8-Dihydroneopterin 3'-triphosphate. 7,8-Dihydroneopterin 3'-triphosphate + H2O <=> 2,5-Diamino-6-(5'-triphosphoryl-3',4'-trihydroxy-2'-oxopentyl)-amino-4-oxopyrimidine (R04639, EC 3.5.4.16). Catalysed by GTP cyclohydrolase IB: folE2.
5. 7,8-Dihydroneopterin 3'-triphosphate <=> Dihydroneopterin phosphate. Reaction R04638. No gene is listed for this step.
6. Dihydroneopterin phosphate <=> 7,8-Dihydroneopterin. Reaction R04621. No gene is listed for this step.
7. 7,8-Dihydroneopterin <=> 6-(Hydroxymethyl)-7,8-dihydropterin. 7,8-Dihydroneopterin <=> Glycolaldehyde + 6-(Hydroxymethyl)-7,8-dihydropterin (R03504, EC 4.1.2.25). Catalysed by 7,8-dihydroneopterin aldolase/epimerase/oxygenase: QQG91_09395.
8. 6-(Hydroxymethyl)-7,8-dihydropterin <=> 6-Hydroxymethyl-7,8-dihydropterin diphosphate. ATP + 6-(Hydroxymethyl)-7,8-dihydropterin <=> AMP + 6-Hydroxymethyl-7,8-dihydropterin diphosphate (R03503, EC 2.7.6.3). Catalysed by 2-amino-4-hydroxy-6-hydroxymethyldihydropteridine diphosphokinase: folK (QQG91_00920).
9. From the product of step 7: 6-(Hydroxymethyl)-7,8-dihydropterin <=> Dihydropteroate. 6-(Hydroxymethyl)-7,8-dihydropterin + 4-Aminobenzoate <=> Dihydropteroate + H2O (R03066, EC 2.5.1.15). Catalysed by dihydropteroate synthase: folP (QQG91_09390).
10. From the product of step 8: 6-Hydroxymethyl-7,8-dihydropterin diphosphate <=> Dihydropteroate. 6-Hydroxymethyl-7,8-dihydropterin diphosphate + 4-Aminobenzoate <=> Diphosphate + Dihydropteroate (R03067, EC 2.5.1.15). Catalysed by dihydropteroate synthase: folP.
11. Dihydropteroate <=> Dihydrofolate. ATP + Dihydropteroate + L-Glutamate <=> ADP + Orthophosphate + Dihydrofolate (R02237, EC 6.3.2.12, 6.3.2.17). Catalysed by dihydrofolate synthase / folylpolyglutamate synthase: QQG91_00500.
12. Dihydrofolate <=> Tetrahydrofolate. Tetrahydrofolate + NAD+ <=> Dihydrofolate + NADH + H+ (R00936, EC 1.5.1.3). Catalysed by dihydrofolate reductase: QQG91_09750. Alternatively: Tetrahydrofolate + NADP+ <=> Dihydrofolate + NADPH + H+ (R00939, EC 1.5.1.3). Catalysed by dihydrofolate reductase: QQG91_09750.

Reaction sequence 50 (genes listed for only part of it):
1. L-Glutamate <=> L-Glutamyl-tRNA(Glu). tRNA(Glu) + L-Glutamate + ATP <=> L-Glutamyl-tRNA(Glu) + Diphosphate + AMP (R05578, EC 6.1.1.17). Catalysed by glutamyl-tRNA synthetase: gltX (QQG91_02465), gltX (QQG91_05570).
2. L-Glutamyl-tRNA(Glu) <=> (S)-4-Amino-5-oxopentanoate. Reaction R04109. No gene is listed for this step.
3. (S)-4-Amino-5-oxopentanoate <=> 5-Aminolevulinate. 5-Aminolevulinate <=> (S)-4-Amino-5-oxopentanoate (R02272, EC 5.4.3.8). Catalysed by glutamate-1-semialdehyde 2,1-aminomutase: QQG91_11855.
4. 5-Aminolevulinate <=> Porphobilinogen. 2 5-Aminolevulinate <=> Porphobilinogen + 2 H2O (R00036, EC 4.2.1.24). Catalysed by porphobilinogen synthase: hemB (QQG91_06220).
5. Porphobilinogen <=> Hydroxymethylbilane. 4 Porphobilinogen + H2O <=> Hydroxymethylbilane + 4 Ammonia (R00084, EC 2.5.1.61). Catalysed by hydroxymethylbilane synthase: hemC (QQG91_12570).
6. Hydroxymethylbilane <=> Uroporphyrinogen III. Hydroxymethylbilane <=> Uroporphyrinogen III + H2O (R03165, EC 4.2.1.75). Catalysed by uroporphyrinogen-III synthase: QQG91_14320.
7. Uroporphyrinogen III <=> Coproporphyrinogen III. Uroporphyrinogen III <=> Coproporphyrinogen III + 4 CO2 (R03197, EC 4.1.1.37). Catalysed by uroporphyrinogen decarboxylase: hemE (QQG91_12575).
8. Coproporphyrinogen III <=> Protoporphyrinogen IX. Coproporphyrinogen III + Oxygen <=> Protoporphyrinogen IX + 2 CO2 + 2 H2O (R03220, EC 1.3.3.3). Catalysed by coproporphyrinogen III oxidase: hemF (QQG91_12580). Alternatively: Coproporphyrinogen III + 2 S-Adenosyl-L-methionine <=> Protoporphyrinogen IX + 2 CO2 + 2 L-Methionine + 2 5'-Deoxyadenosine (R06895, EC 1.3.98.3). Catalysed by oxygen-independent coproporphyrinogen III oxidase: hemN (QQG91_00380).
9. Protoporphyrinogen IX <=> Protoporphyrin. Protoporphyrinogen IX + 3 Acceptor <=> Protoporphyrin + 3 Reduced acceptor (R12605, EC 1.3.99.-). Catalysed by protoporphyrinogen IX oxidase: hemJ (QQG91_14170).
10. Protoporphyrin <=> Heme. Protoporphyrin + Fe2+ <=> Heme + 2 H+ (R00310, EC 4.98.1.1). Catalysed by protoporphyrin/coproporphyrin ferrochelatase: hemH (QQG91_14040).

Reaction sequence 51 (genes listed for only part of it):
1. 5-Phospho-alpha-D-ribose 1-diphosphate <=> 1-(5-Phospho-D-ribosyl)-ATP. 1-(5-Phospho-D-ribosyl)-ATP + Diphosphate <=> ATP + 5-Phospho-alpha-D-ribose 1-diphosphate (R01071, EC 2.4.2.17). Catalysed by ATP phosphoribosyltransferase: hisG (QQG91_10770); ATP phosphoribosyltransferase regulatory subunit: QQG91_10775.
2. 1-(5-Phospho-D-ribosyl)-ATP <=> Phosphoribosyl-AMP. 1-(5-Phospho-D-ribosyl)-ATP + H2O <=> Phosphoribosyl-AMP + Diphosphate (R04035, EC 3.6.1.31). Catalysed by phosphoribosyl-ATP pyrophosphohydrolase: QQG91_04050.
3. Phosphoribosyl-AMP <=> 5-(5-Phospho-D-ribosylaminoformimino)-1-(5-phosphoribosyl)-imidazole-4-carboxamide. Phosphoribosyl-AMP + H2O <=> 5-(5-Phospho-D-ribosylaminoformimino)-1-(5-phosphoribosyl)-imidazole-4-carboxamide (R04037, EC 3.5.4.19). Catalysed by phosphoribosyl-AMP cyclohydrolase: hisI (QQG91_06285).
4. 5-(5-Phospho-D-ribosylaminoformimino)-1-(5-phosphoribosyl)-imidazole-4-carboxamide <=> N-(5'-Phospho-D-1'-ribulosylformimino)-5-amino-1-(5''-phospho-D-ribosyl)-4-imidazolecarboxamide (R04640, EC 5.3.1.16). Catalysed by phosphoribosylformimino-5-aminoimidazole carboxamide ribotide isomerase: hisA (QQG91_04065).
5. N-(5'-Phospho-D-1'-ribulosylformimino)-5-amino-1-(5''-phospho-D-ribosyl)-4-imidazolecarboxamide <=> D-erythro-1-(Imidazol-4-yl)glycerol 3-phosphate. N-(5'-Phospho-D-1'-ribulosylformimino)-5-amino-1-(5''-phospho-D-ribosyl)-4-imidazolecarboxamide + L-Glutamine <=> D-erythro-1-(Imidazol-4-yl)glycerol 3-phosphate + 1-(5'-Phosphoribosyl)-5-amino-4-imidazolecarboxamide + L-Glutamate (R04558, EC 4.3.2.10). Catalysed by imidazole glycerol-phosphate synthase subunit HisF: hisF (QQG91_04055); imidazole glycerol-phosphate synthase subunit HisH: hisH (QQG91_04075).
6. D-erythro-1-(Imidazol-4-yl)glycerol 3-phosphate <=> 3-(Imidazol-4-yl)-2-oxopropyl phosphate. D-erythro-1-(Imidazol-4-yl)glycerol 3-phosphate <=> 3-(Imidazol-4-yl)-2-oxopropyl phosphate + H2O (R03457, EC 4.2.1.19). Catalysed by imidazoleglycerol-phosphate dehydratase: hisB (QQG91_04080).
7. 3-(Imidazol-4-yl)-2-oxopropyl phosphate <=> L-Histidinol phosphate. L-Histidinol phosphate + 2-Oxoglutarate <=> 3-(Imidazol-4-yl)-2-oxopropyl phosphate + L-Glutamate (R03243, EC 2.6.1.9). Catalysed by histidinol-phosphate aminotransferase: QQG91_10300, hisC.
8. L-Histidinol phosphate <=> L-Histidinol. Reaction R03013. No gene is listed for this step.
9. L-Histidinol <=> L-Histidinal. L-Histidinol + NAD+ <=> L-Histidinal + NADH + H+ (R03012, EC 1.1.1.23). Catalysed by histidinol dehydrogenase: hisD (QQG91_11550).
10. L-Histidinal <=> L-Histidine. L-Histidinal + H2O + NAD+ <=> L-Histidine + NADH + H+ (R01163, EC 1.1.1.23). Catalysed by histidinol dehydrogenase: hisD.

Reaction sequence 52 (genes listed for only part of it):
1. UDP-N-acetyl-alpha-D-glucosamine <=> UDP-3-O-(3-hydroxytetradecanoyl)-N-acetylglucosamine. (3R)-3-Hydroxytetradecanoyl-[acyl-carrier protein] + UDP-N-acetyl-alpha-D-glucosamine <=> Acyl-carrier protein + UDP-3-O-(3-hydroxytetradecanoyl)-N-acetylglucosamine (R04567, EC 2.3.1.129). Catalysed by UDP-N-acetylglucosamine acyltransferase: lpxA (QQG91_06865).
2. UDP-3-O-(3-hydroxytetradecanoyl)-N-acetylglucosamine <=> UDP-3-O-(3-hydroxytetradecanoyl)-D-glucosamine. UDP-3-O-(3-hydroxytetradecanoyl)-N-acetylglucosamine + H2O <=> UDP-3-O-(3-hydroxytetradecanoyl)-D-glucosamine + Acetate (R04587, EC 3.5.1.108). Catalysed by UDP-3-O-[3-hydroxymyristoyl] N-acetylglucosamine deacetylase: lpxC (QQG91_04225).
3. UDP-3-O-(3-hydroxytetradecanoyl)-D-glucosamine <=> UDP-2,3-bis(3-hydroxytetradecanoyl)glucosamine. UDP-3-O-(3-hydroxytetradecanoyl)-D-glucosamine + (3R)-3-Hydroxytetradecanoyl-[acyl-carrier protein] <=> UDP-2,3-bis(3-hydroxytetradecanoyl)glucosamine + Acyl-carrier protein (R04550, EC 2.3.1.191). Catalysed by UDP-3-O-[3-hydroxymyristoyl] glucosamine N-acyltransferase: QQG91_06990.
4. UDP-2,3-bis(3-hydroxytetradecanoyl)glucosamine <=> Lipid X. UDP-2,3-bis(3-hydroxytetradecanoyl)glucosamine + H2O <=> UMP + Lipid X (R04549, EC 3.6.1.54). Catalysed by UDP-2,3-diacylglucosamine hydrolase: lpxI (QQG91_06860).
5. UDP-2,3-bis(3-hydroxytetradecanoyl)glucosamine + Lipid X <=> Lipid A disaccharide. UDP-2,3-bis(3-hydroxytetradecanoyl)glucosamine + Lipid X <=> UDP + Lipid A disaccharide (R04606, EC 2.4.1.182). Catalysed by lipid-A-disaccharide synthase: lpxB (QQG91_06855).
6. Lipid A disaccharide <=> 2,3,2'3'-Tetrakis(3-hydroxytetradecanoyl)-D-glucosaminyl-1,6-beta-D-glucosamine 1,4'-bisphosphate. ATP + Lipid A disaccharide <=> ADP + 2,3,2'3'-Tetrakis(3-hydroxytetradecanoyl)-D-glucosaminyl-1,6-beta-D-glucosamine 1,4'-bisphosphate (R04657, EC 2.7.1.130). Catalysed by tetraacyldisaccharide 4'-kinase: lpxK (QQG91_13530).
7. 2,3,2'3'-Tetrakis(3-hydroxytetradecanoyl)-D-glucosaminyl-1,6-beta-D-glucosamine 1,4'-bisphosphate <=> 3-Deoxy-D-manno-octulosonyl-lipid IV(A). 2,3,2'3'-Tetrakis(3-hydroxytetradecanoyl)-D-glucosaminyl-1,6-beta-D-glucosamine 1,4'-bisphosphate + CMP-3-deoxy-D-manno-octulosonate <=> 3-Deoxy-D-manno-octulosonyl-lipid IV(A) + CMP (R04658, EC 2.4.99.12). Catalysed by 3-deoxy-D-manno-octulosonic-acid transferase: QQG91_13525.
8. 3-Deoxy-D-manno-octulosonyl-lipid IV(A) <=> KDO2-lipid IVA. 3-Deoxy-D-manno-octulosonyl-lipid IV(A) + CMP-3-deoxy-D-manno-octulosonate <=> KDO2-lipid IVA + CMP (R05074, EC 2.4.99.13). Catalysed by 3-deoxy-D-manno-octulosonic-acid transferase: QQG91_13525.
9. KDO2-lipid IVA <=> Lauroyl-KDO2-lipid IV(A). Dodecanoyl-[acyl-carrier protein] + KDO2-lipid IVA <=> Lauroyl-KDO2-lipid IV(A) + Acyl-carrier protein (R05146, EC 2.3.1.241). Catalysed by Kdo2-lipid IVA lauroyltransferase/acyltransferase: QQG91_07690.
10. Lauroyl-KDO2-lipid IV(A) <=> KDO2-lipid A. Reaction R05075. No gene is listed for this step.

Reaction sequence 53 (genes listed for only part of it):
1. Cob(II)yrinate a,c diamide <=> Adenosyl cobyrinate a,c diamide. 2 ATP + 2 Cob(II)yrinate a,c diamide + [Reduced NADPH---hemoprotein reductase] <=> 2 Triphosphate + 2 Adenosyl cobyrinate a,c diamide + [Oxidized NADPH---hemoprotein reductase] (R12184, EC 2.5.1.17). Catalysed by cob(I)alamin adenosyltransferase: QQG91_01045; cob(I)alamin adenosyltransferase: cobO (QQG91_00770).
2. Adenosyl cobyrinate a,c diamide <=> Adenosyl cobyrinate hexaamide. Adenosyl cobyrinate a,c diamide + 4 L-Glutamine + 4 ATP + 4 H2O <=> Adenosyl cobyrinate hexaamide + 4 L-Glutamate + 4 Orthophosphate + 4 ADP (R05225, EC 6.3.5.10). Catalysed by adenosylcobyric acid synthase: QQG91_10735.
3. Adenosyl cobyrinate hexaamide <=> Adenosyl cobinamide. ATP + Adenosyl cobyrinate hexaamide + (R)-1-Aminopropan-2-ol <=> ADP + Orthophosphate + Adenosyl cobinamide (R07302, EC 6.3.1.10). Catalysed by cobalamin biosynthesis protein CobC: QQG91_00795; adenosylcobinamide-phosphate synthase: cbiB (QQG91_00790).
4. Adenosyl cobinamide <=> Adenosyl cobinamide phosphate. Adenosyl cobinamide + ATP <=> Adenosyl cobinamide phosphate + ADP (R05221, EC 2.7.1.156). Catalysed by adenosylcobinamide kinase / adenosylcobinamide-phosphate guanylyltransferase: cobU (QQG91_10945). Alternatively: Adenosyl cobinamide + GTP <=> Adenosyl cobinamide phosphate + GDP (R06558, EC 2.7.1.156). Catalysed by adenosylcobinamide kinase / adenosylcobinamide-phosphate guanylyltransferase: cobU.
- Alternative to steps 3-4: Adenosyl cobyrinate hexaamide <=> Adenosyl cobinamide phosphate. Adenosyl cobyrinate hexaamide + D-1-Aminopropan-2-ol O-phosphate + ATP <=> Adenosyl cobinamide phosphate + ADP + Orthophosphate (R06529, EC 6.3.1.10). Catalysed by cobalamin biosynthesis protein CobC: QQG91_00795; adenosylcobinamide-phosphate synthase: cbiB.
5. Adenosyl cobinamide phosphate <=> Adenosine-GDP-cobinamide. Adenosyl cobinamide phosphate + GTP <=> Adenosine-GDP-cobinamide + Diphosphate (R05222, EC 2.7.7.62). Catalysed by adenosylcobinamide kinase / adenosylcobinamide-phosphate guanylyltransferase: cobU.
6. New starting compound: Dimethylbenzimidazole <=> N1-(5-Phospho-alpha-D-ribosyl)-5,6-dimethylbenzimidazole. Nicotinate D-ribonucleotide + Dimethylbenzimidazole <=> Nicotinate + N1-(5-Phospho-alpha-D-ribosyl)-5,6-dimethylbenzimidazole + H+ (R04148, EC 2.4.2.21). Catalysed by nicotinate-nucleotide--dimethylbenzimidazole phosphoribosyltransferase: cobT (QQG91_04005).
7. N1-(5-Phospho-alpha-D-ribosyl)-5,6-dimethylbenzimidazole <=> alpha-Ribazole. Reaction R04594. No gene is listed for this step.
8. Adenosine-GDP-cobinamide + alpha-Ribazole <=> Cobamide coenzyme. Cobamide coenzyme + GMP <=> Adenosine-GDP-cobinamide + alpha-Ribazole (R05223, EC 2.7.8.26). Catalysed by adenosylcobinamide-GDP ribazoletransferase: cobS (QQG91_04000).

Reaction sequence 54 (genes listed for only part of it):
1. Uroporphyrinogen III <=> Precorrin 2. Reaction R03194 (cysG, cobA), as in step 1 of reaction sequence 47.
2. Precorrin 2 <=> Precorrin 3A. S-Adenosyl-L-methionine + Precorrin 2 <=> S-Adenosyl-L-homocysteine + Precorrin 3A + H+ (R03948, EC 2.1.1.130). Catalysed by precorrin-2/cobalt-factor-2 C20-methyltransferase: cobI.
3. Precorrin 3A <=> Precorrin 3B. Reaction R05217. No gene is listed for this step.
4. Precorrin 3B <=> Precorrin 4. S-Adenosyl-L-methionine + Precorrin 3B <=> S-Adenosyl-L-homocysteine + Precorrin 4 (R05180, EC 2.1.1.131). Catalysed by cobalt-precorrin 5A hydrolase / cobalt-factor III methyltransferase / precorrin-3B C17-methyltransferase: cobJ.
5. Precorrin 4 <=> Precorrin 5. S-Adenosyl-L-methionine + Precorrin 4 <=> S-Adenosyl-L-homocysteine + Precorrin 5 (R05181, EC 2.1.1.133). Catalysed by precorrin-4/cobalt-precorrin-4 C11-methyltransferase: cobM.
6. Precorrin 5 <=> Precorrin 6X. Reaction R05219. No gene is listed for this step.
7. Precorrin 6X <=> Precorrin 6Y. Precorrin 6Y + NADP+ <=> Precorrin 6X + NADPH + H+ (R05150, EC 1.3.1.54). Catalysed by precorrin-6A/cobalt-precorrin-6A reductase: cobK.
8. Precorrin 6Y <=> Precorrin 8X. 2 S-Adenosyl-L-methionine + Precorrin 6Y <=> 2 S-Adenosyl-L-homocysteine + Precorrin 8X + CO2 (R05149, EC 2.1.1.132). Catalysed by precorrin-6B C5,15-methyltransferase / cobalt-precorrin-6B C5,C15-methyltransferase: cbiE.
9. Precorrin 8X <=> Hydrogenobyrinate (R05177, EC 5.4.99.61). Catalysed by precorrin-8X/cobalt-precorrin-8 methylmutase: QQG91_00825.
10. Hydrogenobyrinate <=> Hydrogenobyrinate a,c diamide. Hydrogenobyrinate + 2 L-Glutamine + 2 ATP + 2 H2O <=> Hydrogenobyrinate a,c diamide + 2 Orthophosphate + 2 L-Glutamate + 2 ADP (R05224, EC 6.3.5.9). Catalysed by cobyrinic acid a,c-diamide synthase: QQG91_05955.
11. Hydrogenobyrinate a,c diamide <=> Cob(II)yrinate a,c diamide. Hydrogenobyrinate a,c diamide + Cobalt ion + ATP + H2O <=> Cob(II)yrinate a,c diamide + Orthophosphate + ADP + H+ (R05227, EC 6.6.1.2). Catalysed by cobaltochelatase CobN: cobN (QQG91_00760); cobaltochelatase CobS: cobS (QQG91_04270); cobaltochelatase CobT: cobT (QQG91_04260).

Reaction sequence 55 (genes listed for only part of it):
1. GTP <=> 2,5-Diamino-6-(5-phospho-D-ribosylamino)pyrimidin-4(3H)-one. GTP + 4 H2O <=> Formate + 2,5-Diamino-6-(5-phospho-D-ribosylamino)pyrimidin-4(3H)-one + 2 Orthophosphate (R00425, EC 3.5.4.25). Catalysed by GTP cyclohydrolase II: ribA (QQG91_13440); 3,4-dihydroxy 2-butanone 4-phosphate synthase / GTP cyclohydrolase II: ribB (QQG91_03800).
2. 2,5-Diamino-6-(5-phospho-D-ribosylamino)pyrimidin-4(3H)-one <=> 5-Amino-6-(5'-phosphoribosylamino)uracil. 2,5-Diamino-6-(5-phospho-D-ribosylamino)pyrimidin-4(3H)-one + H2O <=> 5-Amino-6-(5'-phosphoribosylamino)uracil + Ammonia (R03459, EC 3.5.4.26). Catalysed by diaminohydroxyphosphoribosylaminopyrimidine deaminase / 5-amino-6-(5-phosphoribosylamino)uracil reductase: ribD (QQG91_03775).
3. 5-Amino-6-(5'-phosphoribosylamino)uracil <=> 5-Amino-6-(5'-phospho-D-ribitylamino)uracil. 5-Amino-6-(5'-phospho-D-ribitylamino)uracil + NADP+ <=> 5-Amino-6-(5'-phosphoribosylamino)uracil + NADPH + H+ (R03458, EC 1.1.1.193). Catalysed by diaminohydroxyphosphoribosylaminopyrimidine deaminase / 5-amino-6-(5-phosphoribosylamino)uracil reductase: ribD.
4. 5-Amino-6-(5'-phospho-D-ribitylamino)uracil <=> 5-Amino-6-(1-D-ribitylamino)uracil. Reaction R07280. No gene is listed for this step.
5. New starting compound: D-Ribulose 5-phosphate <=> L-3,4-Dihydroxybutan-2-one 4-phosphate. D-Ribulose 5-phosphate <=> L-3,4-Dihydroxybutan-2-one 4-phosphate + Formate (R07281, EC 4.1.99.12). Catalysed by 3,4-dihydroxy 2-butanone 4-phosphate synthase / GTP cyclohydrolase II: ribB.
6. 5-Amino-6-(1-D-ribitylamino)uracil + L-3,4-Dihydroxybutan-2-one 4-phosphate <=> 6,7-Dimethyl-8-(D-ribityl)lumazine. 5-Amino-6-(1-D-ribitylamino)uracil + L-3,4-Dihydroxybutan-2-one 4-phosphate <=> 6,7-Dimethyl-8-(D-ribityl)lumazine + 2 H2O + Orthophosphate (R04457, EC 2.5.1.78). Catalysed by 6,7-dimethyl-8-ribityllumazine synthase: QQG91_03595, QQG91_03805.
7. 6,7-Dimethyl-8-(D-ribityl)lumazine <=> Riboflavin. 2 6,7-Dimethyl-8-(D-ribityl)lumazine <=> Riboflavin + 5-Amino-6-(1-D-ribitylamino)uracil (R00066, EC 2.5.1.9). Catalysed by riboflavin synthase: QQG91_03795.
8. Riboflavin <=> FMN. ATP + Riboflavin <=> ADP + FMN (R00549, EC 2.7.1.26). Catalysed by riboflavin kinase / FMN adenylyltransferase: QQG91_10505.
9. FMN <=> FAD. ATP + FMN <=> Diphosphate + FAD (R00161, EC 2.7.7.2). Catalysed by riboflavin kinase / FMN adenylyltransferase: QQG91_10505.

Reaction sequence 56:
1. ADP <=> dADP. dADP + Thioredoxin disulfide + H2O <=> Thioredoxin + ADP (R02017, EC 1.17.4.1). Catalysed by ribonucleoside-diphosphate reductase alpha chain: QQG91_05220, QQG91_10760.
2. dADP <=> dATP. ATP + dADP <=> ADP + dATP (R01137, EC 2.7.4.6). Catalysed by nucleoside-diphosphate kinase: ndk.
3. New starting compound: GDP <=> dGDP. dGDP + Thioredoxin disulfide + H2O <=> GDP + Thioredoxin (R02019, EC 1.17.4.1). Catalysed by ribonucleoside-diphosphate reductase alpha chain: QQG91_05220, QQG91_10760.
4. dGDP <=> dGTP. ATP + dGDP <=> ADP + dGTP (R01857, EC 2.7.4.6). Catalysed by nucleoside-diphosphate kinase: ndk.
5. New starting compound: CDP <=> dCDP. dCDP + Thioredoxin disulfide + H2O <=> Thioredoxin + CDP (R02024, EC 1.17.4.1). Catalysed by ribonucleoside-diphosphate reductase alpha chain: QQG91_05220, QQG91_10760.
6. dCDP <=> dCTP. ATP + dCDP <=> ADP + dCTP (R02326, EC 2.7.4.6). Catalysed by nucleoside-diphosphate kinase: ndk.
7. New starting compound: UDP <=> dUDP. dUDP + Thioredoxin disulfide + H2O <=> Thioredoxin + UDP (R02018, EC 1.17.4.1). Catalysed by ribonucleoside-diphosphate reductase alpha chain: QQG91_05220, QQG91_10760.
8. dUDP <=> dUTP. ATP + dUDP <=> ADP + dUTP (R02331, EC 2.7.4.6). Catalysed by nucleoside-diphosphate kinase: ndk.

Reaction sequence 57 (genes listed for only part of it):
1. Malonyl-[acyl-carrier protein] <=> Malonyl-[acp] methyl ester. Reaction R09543. No gene is listed for this step.
2. Malonyl-[acp] methyl ester <=> 3-Ketoglutaryl-[acp] methyl ester. Malonyl-[acp] methyl ester + Malonyl-[acyl-carrier protein] <=> 3-Ketoglutaryl-[acp] methyl ester + CO2 + Acyl-carrier protein (R10115, EC 2.3.1.179, 2.3.1.41). Catalysed by 3-oxoacyl-[acyl-carrier-protein] synthase I: fabB; 3-oxoacyl-[acyl-carrier-protein] synthase II: fabF.
3. 3-Ketoglutaryl-[acp] methyl ester <=> 3-Hydroxyglutaryl-[acp] methyl ester. 3-Ketoglutaryl-[acp] methyl ester + NADPH + H+ <=> 3-Hydroxyglutaryl-[acp] methyl ester + NADP+ (R10116, EC 1.1.1.100). Catalysed by 3-oxoacyl-[acyl-carrier protein] reductase: QQG91_04570, fabG.
4. 3-Hydroxyglutaryl-[acp] methyl ester <=> Enoylglutaryl-[acp] methyl ester. 3-Hydroxyglutaryl-[acp] methyl ester <=> Enoylglutaryl-[acp] methyl ester + H2O (R10117, EC 4.2.1.59). Catalysed by 3-hydroxyacyl-[acyl-carrier-protein] dehydratase: fabZ.
5. Enoylglutaryl-[acp] methyl ester <=> Glutaryl-[acp] methyl ester. Enoylglutaryl-[acp] methyl ester + NADPH + H+ <=> Glutaryl-[acp] methyl ester + NADP+ (R10118, EC 1.3.1.10). Catalysed by enoyl-[acyl-carrier protein] reductase I: QQG91_01620, fabI.
6. Glutaryl-[acp] methyl ester <=> 3-Ketopimeloyl-[acp] methyl ester. Glutaryl-[acp] methyl ester + Malonyl-[acyl-carrier protein] <=> 3-Ketopimeloyl-[acp] methyl ester + CO2 + Acyl-carrier protein (R10119, EC 2.3.1.179, 2.3.1.41). Catalysed by 3-oxoacyl-[acyl-carrier-protein] synthase I: fabB; 3-oxoacyl-[acyl-carrier-protein] synthase II: fabF.
7. 3-Ketopimeloyl-[acp] methyl ester <=> 3-Hydroxypimeloyl-[acp] methyl ester. 3-Ketopimeloyl-[acp] methyl ester + NADPH + H+ <=> 3-Hydroxypimeloyl-[acp] methyl ester + NADP+ (R10120, EC 1.1.1.100). Catalysed by 3-oxoacyl-[acyl-carrier protein] reductase: QQG91_04570, fabG.
8. 3-Hydroxypimeloyl-[acp] methyl ester <=> Enoylpimeloyl-[acp] methyl ester. 3-Hydroxypimeloyl-[acp] methyl ester <=> Enoylpimeloyl-[acp] methyl ester + H2O (R10121, EC 4.2.1.59). Catalysed by 3-hydroxyacyl-[acyl-carrier-protein] dehydratase: fabZ.
9. Enoylpimeloyl-[acp] methyl ester <=> Pimeloyl-[acyl-carrier protein] methyl ester. Enoylpimeloyl-[acp] methyl ester + NADPH + H+ <=> Pimeloyl-[acyl-carrier protein] methyl ester + NADP+ (R10122, EC 1.3.1.10). Catalysed by enoyl-[acyl-carrier protein] reductase I: QQG91_01620, fabI.
10. Pimeloyl-[acyl-carrier protein] methyl ester <=> Pimeloyl-[acyl-carrier protein]. Reaction R09725. No gene is listed for this step.

Reaction sequence 58:
1. Phenylacetic acid <=> Phenylacetyl-CoA. ATP + Phenylacetic acid + CoA <=> AMP + Diphosphate + Phenylacetyl-CoA (R02539, EC 6.2.1.30). Catalysed by phenylacetate-CoA ligase: paaK (QQG91_01920).

Name of this pathway: Metabolic pathways - Marivivens sp. LCG002
KEGG pathway malc01100
